Tryptophan metabolism in Neisseria meningitidis
Subsystem of 487.517 (emmamglass/Bacterial_Pathogens_GENRE_Database), a genome-scale metabolic model of Neisseria meningitidis. It holds 6 reactions and 8 genes.
The model file names no subsystems; reactions are grouped by the subsystem or pathway that their identifiers have in BiGG, VMH, KEGG or MetaCyc, so a group may be only a fragment of its pathway.
Gene identifiers with a prefix, such as lrz:BJI69_00890, appear to be sequence matches in KEGG and can belong to other species.

1. 2-Aminomuconate Aminohydrolase, EC 3.5.99.5
   o-Aminomuconate + H2O → 4-Oxalocrotonate + NH3  (cytosol)
   Genes: lrz:BJI69_00890

2. Indole Acetamide Hydrolase, EC 3.5.1.4
   Indole-3-acetamide + H2O → Indoleacetate + NH3  (cytosol)
   Genes: lagg:B0E33_10030 or vei:Veis_0353

3. 3-Indoleacetonitrile aminohydrolase, EC 3.5.5.1
   3-Indoleacetonitrile + 2 H2O ⇌ NH3 + Indoleacetate  (cytosol)
   Genes: pse:NH8B_1273

4. 2-Oxoadipate Dehydrogenase Complex, EC 1.2.4.2, 1.8.1.4, 2.3.1.61
   NAD + CoA + 2-Oxoadipate ⇌ NADH + CO2 + Glutaryl-CoA  (cytosol)
   Genes: nmx:NMA510612_1284

5. Hydorogen-peroxide:hydrogen-peroxide oxidoreductase, EC 1.11.1.21, 1.11.1.6
   2 3-Hydroxyanthranilate + 4 O2 → 2 O2- + Cinnavalininate + 2 H2O2 + 2 H+  (cytosol)
   Genes: nme:NMB0216

6. 3-Hydroxyanthranilate:oxygen 3,4-oxidoreductase (decyclizing), EC 1.13.11.6
   O2 + 3-Hydroxyanthranilate → 2-Amino-3-carboxymuconate semialdehyde  (cytosol)
   Genes: mart:BTR34_07375 or rhz:RHPLAN_14590